One subsystem of blankName (saracardoso/Metabolic_Models), a genome-scale metabolic model of Homo sapiens: 455 reactions and 65 genes (part 1 of 3).

reaction | equation | compartment | EC | gene rule | PMID
Transport into the Mitochondria (Carnitine) | ocosatetraenoylcarnitine [cytosol] <=> ocosatetraenoylcarnitine [mitochondria] | several | - | SLC25A20 | -
Aldehyde Dehydrogenase (Pristanal, NAD) | H2O + NAD+ + 2(S)-pristanal => 2 H+ + NADH + pristanic acid | cytosol | - | ALDH3A2 | 11591435, 8528251
Fatty-Acid- Coenzyme A Ligase | ATP + CoA + pristanic acid => AMP + PPi + Pristanoyl Coenzyme A | cytosol | 6.2.1.3 | SLC27A2 | 11591435
Transport into the Mitochondria (Carnitine) | eicosanoylcarnitine [cytosol] <=> eicosanoylcarnitine [mitochondria] | several | - | SLC25A20 | -
C160 Transport into the Mitochondria | L-palmitoylcarnitine [cytosol] <=> L-palmitoylcarnitine [mitochondria] | several | - | SLC25A20 | 14598172
C161 Transport into the Mitochondria | palmitoleoyl-carnitine [cytosol] <=> palmitoleoyl-carnitine [mitochondria] | several | 2.3.1.21 | SLC25A20 | -
C180 Transport into the Mitochondria | stearoylcarnitine [cytosol] <=> stearoylcarnitine [mitochondria] | several | - | SLC25A20 | 14598172
Arachidonic Acid Transport into the Mitochondria | arachidonyl-carnitine [cytosol] <=> arachidonyl-carnitine [mitochondria] | several | - | SLC25A20 | 14598172
C226 Transport into the Mitochondria | docosahexaenoylcarnitine [cytosol] <=> docosahexaenoylcarnitine [mitochondria] | several | - | - | 14598172
Transport into the Mitochondria (Carnitine) | (7Z,10Z,13Z,16Z,19Z)-docosapentaenoylcarnitine [cytosol] <=> (7Z,10Z,13Z,16Z,19Z)-docosapentaenoylcarnitine [mitochondria] | several | - | SLC25A20 | -
Transport into the Mitochondria (Carnitine) | (4Z,7Z,10Z,13Z,16Z)-docosapentaenoylcarnitine [cytosol] <=> (4Z,7Z,10Z,13Z,16Z)-docosapentaenoylcarnitine [mitochondria] | several | 3.5.4.12 | SLC25A20 | -
Transport into the Mitochondria (Carnitine) | eicosatrienoylcarnitine [cytosol] <=> eicosatrienoylcarnitine [mitochondria] | several | - | SLC25A20 | -
Transport of 2, 6 Dimethylheptanoyl Carnitine, Mitochondrial | 2,6-dimethylheptanoyl-carnitine [cytosol] => 2,6-dimethylheptanoyl-carnitine [mitochondria] | several | 2.5.1.1 | - | - Closed in the default model.
4, 8 Dimethylnonanoyl Carnitine Transport, Mitochondrial | 4,8-dimethylnonanoylcarnitine [cytosol] => 4,8-dimethylnonanoylcarnitine [mitochondria] | several | 2.3.1.21 | - | 9299016, 9819701 Closed in the default model.
Transport of 8Z,11Z,14Z,17Z-Eicosatetraenoylcarnitine, Mitochondrial | (8Z,11Z,14Z,17Z)-eicosatetraenoylcarnitine [cytosol] <=> (8Z,11Z,14Z,17Z)-eicosatetraenoylcarnitine [mitochondria] | several | - | SLC25A20 | -
Fatty-Acid- Coenzyme A Ligase | ATP + CoA + elaidate <=> (2E)-octadecenoyl-CoA + AMP + PPi | cytosol | 6.2.1.3 | ACSL1 | 15292367
Carnitine O-Palmitoyltransferase | (2E)-octadecenoyl-CoA + L-carnitine <=> (9E)-octadecenoylcarnitine + CoA | cytosol | 2.3.1.21 | CPT1A or CPT1C or CPT1B | -
Transport of (9E)-Octadecenoylcarnitine, Mitochondrial | (9E)-octadecenoylcarnitine [cytosol] <=> (9E)-octadecenoylcarnitine [mitochondria] | several | 2.3.1.21 | SLC25A20 | -
Carnitine Transferase | (9E)-octadecenoylcarnitine + CoA <=> (2E)-octadecenoyl-CoA + L-carnitine | mitochondria | 2.6.1.1 | CPT2 | -
Beta Oxidation Fatty Acid | (2E)-octadecenoyl-CoA + 5 CoA + 4 FAD + 5 H2O + 5 NAD+ => 5 acetyl-CoA + 4 FADH2 + 5 H+ + 5 NADH + octanoyl-CoA | mitochondria | 4.2.1.74 | ACADM or ACADS | -
Acetyl Coenzyme A C-Acyltransferase | CoA + 3-Oxo-Cis-8-Tetradecenoyl Coenzyme A <=> acetyl-CoA + Cis-6-Dodecenoyl Coenzyme A | mitochondria | 2.3.1.16 | HADHA or HADHB or ACAA2 | 10407780, 7775433
Acyl Coenzyme A Oxidase | O2 + Cis-6-Dodecenoyl Coenzyme A => H2O2 + trans,cis-lauro-2,6-dienoyl-CoA | mitochondria | 1.3.3.6 | ACOX1 | 11356164, 7775433
Beta Oxidation of Med/Long Chain Fatty Acid | 3 CoA + 3 FAD + 3 H2O + 3 NAD+ + octanoyl-CoA => 4 acetyl-CoA + 3 FADH2 + 3 H+ + 3 NADH | mitochondria | 1.3.99.3 | ACADM or ACADS | 2565344, 3035565
Trans-Oct-2-Enoyl Coenzyme A Reductase | NADP+ + octanoyl-CoA <=> (2E)-octenoyl-CoA + H+ + NADPH | mitochondria | 1.3.1.38 | PECR or MECR | 12654921
Acyl-CoA Oxidase | octanoyl-CoA + ubiquinone => (2E)-octenoyl-CoA + ubiquinol | mitochondria | 1.3.3.6 | ACOX3 or ACOX1 | 17603022, 1774065, 3597357, 6240978, 7876265 Closed in the default model.
Fatty Acid Beta Oxidation (C8->C6), Mitochondrial | CoA + FAD + H2O + NAD+ + octanoyl-CoA => acetyl-CoA + FADH2 + H+ + hexanoyl-CoA + NADH | mitochondria | - | ACADM and ECHS1 and HADH and ACAA2 | 20195903, 20490924, 17143551
Trans-Hex-2-Enoyl Coenzyme A Reductase | (2E)-hexenoyl-CoA + H+ + NADPH <=> hexanoyl-CoA + NADP+ | mitochondria | 1.3.1.38 | PECR or MECR | 12654921
Acyl-CoA Oxidase | hexanoyl-CoA + ubiquinone => (2E)-hexenoyl-CoA + ubiquinol | mitochondria | 1.3.3.6 | ACOX3 or ACOX1 | 17603022, 1774065, 3597357, 6240978, 7876265 Closed in the default model.
Fatty Acid Beta Oxidation (C6:1->C4:0), Mitochondrial | (2E)-hexenoyl-CoA + CoA + H2O + NAD+ => acetyl-CoA + butyryl-CoA + H+ + NADH | mitochondria | - | ECHS1 and HADH and ACAA2 | 20195903, 20490924, 17143551
Fatty Acid Beta Oxidation (C4->C2), Mitochondrial | butyryl-CoA + CoA + FAD + H2O + NAD+ => 2 acetyl-CoA + FADH2 + H+ + NADH | mitochondria | - | ACADS and ECHS1 and HADH and ACAA2 | 20195903, 20490924, 17143551
Fatty Acid Beta Oxidation (C6->C4), Mitochondrial | CoA + FAD + H2O + hexanoyl-CoA + NAD+ => acetyl-CoA + butyryl-CoA + FADH2 + H+ + NADH | mitochondria | - | ACADM and ECHS1 and HADH and ACAA2 | 20195903, 20490924, 17143551
Acyl-Coenzyme A Hydrolase, Mitochondrial | H2O + hexanoyl-CoA => CoA + H+ + Hexanoate (N-C6:0) | mitochondria | - | - | - Closed in the default model.
C161 Transport into the Mitochondria | CoA + hexadecenoylcarnitine(9) <=> (2E)-hexadecenoyl-CoA + L-carnitine | mitochondria | 2.3.1.21 | CPT2 | -
Beta Oxidation Fatty Acid | (2E)-hexadecenoyl-CoA + 4 CoA + 3 FAD + 4 H2O + 4 NAD+ => 4 acetyl-CoA + 3 FADH2 + 4 H+ + 4 NADH + octanoyl-CoA | mitochondria | 4.2.1.74 | ACADM or ACADS | -
Trans-Hexadec-2-Enoyl Coenzyme A Reductase | NADP+ + palmitoyl-CoA <=> (2E)-hexadecenoyl-CoA + H+ + NADPH | mitochondria | 1.3.1.38 | PECR or MECR | 12654921
Transport of Octadecenoyl Coenzyme A into Mitochondrial Matrix | CoA + octadecenoylcarnitine(5) <=> L-carnitine + oleoyl-CoA | mitochondria | 2.3.1.21 | CPT2 | 1528846, 1988962
Carnitine Transferase | CoA + Alpha-Linolenyl Carnitine <=> L-carnitine + linolenoyl-CoA | mitochondria | - | CPT2 | -
Carnitine Transferase | CoA + (9Z,12Z,15Z,18Z,21Z)-tetracosapentaenoylcarnitine <=> L-carnitine + (9Z,12Z,15Z,18Z,21Z)-tetracosapentaenoyl-CoA | mitochondria | - | CPT2 | -
Carnitine Transferase | CoA + (6Z,9Z,12Z,15Z,18Z)-tetracosapentaenoylcarnitine <=> L-carnitine + (6Z,9Z,12Z,15Z,18Z)-tetracosapentaenoyl-CoA | mitochondria | - | CPT2 | -
Carnitine Transferase | CoA + (9Z,12Z,15Z,18Z)-tetracosatetraenoylcarnitine <=> L-carnitine + (9Z,12Z,15Z,18Z)-tetracosatetraenoyl-CoA | mitochondria | 3.6.1.15 | CPT2 | -
Active Transport | L-carnitine [mitochondria] + propanoyl-CoA [cytosol] => L-carnitine [cytosol] + propanoyl-CoA [mitochondria] | several | - | - | 12133002, 4475632, 5810070 Closed in the default model.
Carnitine O-Palmitoyltransferase | L-carnitine + (2E)-hexadecenoyl-CoA => CoA + hexadecenoylcarnitine(9) | cytosol | 2.3.1.21 | CPT1A or CPT1C or CPT1B | - Closed in the default model.
C161 Transport into the Mitochondria | hexadecenoylcarnitine(9) [cytosol] <=> hexadecenoylcarnitine(9) [mitochondria] | several | 2.3.1.21 | SLC25A20 | -
Transport of Octadecenoyl Coenzyme A into Mitochondrial Matrix | L-carnitine + oleoyl-CoA => CoA + octadecenoylcarnitine(5) | cytosol | 2.3.1.21 | CPT1A or CPT1C or CPT1B | 1988962 Closed in the default model.
C181 Transport into the Mitochondria | octadecenoylcarnitine(5) [cytosol] <=> octadecenoylcarnitine(5) [mitochondria] | several | 2.3.1.21 | SLC25A20 | 14598172
Carnitine Octadecenoyl Transferase | CoA + octadecenoylcarnitine(5) => L-carnitine + oleoyl-CoA | cytosol | - | - | 21749716 Closed in the default model.
Carnitine O-Palmitoyltransferase | L-carnitine + linolenoyl-CoA <=> CoA + Alpha-Linolenyl Carnitine | cytosol | 2.3.1.21 | CPT1A or CPT1C or CPT1B | -
Transport into the Mitochondria (Carnitine) | Alpha-Linolenyl Carnitine [cytosol] <=> Alpha-Linolenyl Carnitine [mitochondria] | several | - | SLC25A20 | -
Production of Decanoylcarnitine | decanoyl-CoA + L-carnitine <=> CoA + Decanoyl Carnitine | cytosol | - | CPT1A or CPT1C or CPT1B | 18767270, 18075239
Transport of Decanoyl Carnitine into Extra Cellular Space | Decanoyl Carnitine [cytosol] => Decanoyl Carnitine [extracellular] | several | - | - | 19720082 Closed in the default model.
Production of Sebacoylcarnitine | L-carnitine + Sebacoyl Coenzyme A => CoA + Sebacoyl Carnitine | cytosol | - | CPT1A or CPT1C or CPT1B | 20173117 Closed in the default model.
Transport of Sebacoyl Carnitine into Cytosol | Sebacoyl Carnitine [peroxisome] <=> Sebacoyl Carnitine [cytosol] | several | - | SLC25A20 | 18264800
Transport of Sebacoyl Carnitine into Extra Cellular Space | Sebacoyl Carnitine [cytosol] => Sebacoyl Carnitine [extracellular] | several | - | - | 6959231, 3119938 Closed in the default model.
Production of 3-Ohdecanoylcarnitinec | L-carnitine + (S)-hydroxydecanoyl-CoA <=> CoA + 3-Hydroxydecanoylcarnitine | cytosol | - | CPT1A or CPT1C or CPT1B | 10657396, 15794660
Transport of 3-Hydroxydecanoyl Carnitine into Extra Cellular Space | 3-Hydroxydecanoylcarnitine [cytosol] => 3-Hydroxydecanoylcarnitine [extracellular] | several | - | - | 19720082 Closed in the default model.
Production of Dodecanoylcarnitine | lauroyl-CoA + L-carnitine => CoA + Lauroyl Carnitine | cytosol | - | CPT1A or CPT1C or CPT1B | 12828998, 9498103, 3955080 Closed in the default model.
Transport of Lauroyl Carnitine into Extra Cellular Space | Lauroyl Carnitine [cytosol] => Lauroyl Carnitine [extracellular] | several | - | - | 21463612, 12828998, 9498103, 20026021 Closed in the default model.
Production of 3-Ohdodecanoylcarnitinec | L-carnitine + (S)-3-hydroxydodecanoyl-CoA <=> CoA + 3-Hydroxydodecanoylcarnitine | cytosol | - | CPT1A or CPT1C or CPT1B | 10657396, 15794660
Transport of 3-Hydroxydodecanoyl Carnitine into Extra Cellular Space | 3-Hydroxydodecanoylcarnitine [cytosol] => 3-Hydroxydodecanoylcarnitine [extracellular] | several | - | - | 15535801 Closed in the default model.
Production of Myristoylcarnitine | L-carnitine + myristoyl-CoA => CoA + tetradecanoylcarnitine | cytosol | - | CPT1A or CPT1C or CPT1B | 19137688, 15653102, 12403251 Closed in the default model.
Production of 3-Hydroxytetradecenoyl Carnitine | L-carnitine + 3-Hydroxy Tetradecenoyl-7 Coenzyme A <=> CoA + 3-Hydroxy Tetradecenoyl-7-Carnitine | cytosol | - | CPT1A or CPT1C or CPT1B | 21281499
Excretion of 3-Hydroxy Tetradecenoyl-7-Carnitine | 3-Hydroxy Tetradecenoyl-7-Carnitine [cytosol] => 3-Hydroxy Tetradecenoyl-7-Carnitine [extracellular] | several | - | - | 21281499 Closed in the default model.
Production of Tetradecadienoylcarnitine | L-carnitine + Tetradecadienoyl Coenzyme A => CoA + Tetradecadienoyl Carnitine | cytosol | - | CPT1A or CPT1C or CPT1B | 11433098 Closed in the default model.
Transport of Tetradecadienoyl Carnitine into Extra Cellular Space | Tetradecadienoyl Carnitine [cytosol] => Tetradecadienoyl Carnitine [extracellular] | several | - | - | 19720082 Closed in the default model.
Production of 3-Hydroxytetradeca Dienoyl Carnitine | L-carnitine + 3-Hydroxy Trans5,8Tetradecadienoyl Coenzyme A <=> CoA + 3-Hydroxy Trans5,8Tetradecadienoyl Carnitine | cytosol | - | CPT1A or CPT1C or CPT1B | 21281499
Excretion of 3-Hydroxy Trans5,8Tetradecadienoyl Carnitine | 3-Hydroxy Trans5,8Tetradecadienoyl Carnitine [cytosol] => 3-Hydroxy Trans5,8Tetradecadienoyl Carnitine [extracellular] | several | - | - | 21281499 Closed in the default model.
Production of 3-Hydroxytetradecanoylcarnitine | L-carnitine + (S)-3-hydroxytetradecanoyl-CoA <=> CoA + 3-Hydroxy-Tetradecanoyl Carnitine | cytosol | - | CPT1A or CPT1C or CPT1B | 15896654
Transport of 3-Hydroxy-Tetradecanoyl Carnitine into Extra Cellular Space | 3-Hydroxy-Tetradecanoyl Carnitine [cytosol] => 3-Hydroxy-Tetradecanoyl Carnitine [extracellular] | several | - | - | 20583174 Closed in the default model.
Production of 3-Hydroxyhexadecenoylcarnitine | L-carnitine + 3-Hydroxyhexadecenoyl Coenzyme A <=> CoA + 3-Hydroxyhexadecenoylcarnitine | cytosol | - | CPT1A or CPT1C or CPT1B | 15794660
Transport of 3-Hydroxyhexadecenoyl Carnitine into Extra Cellular Space | 3-Hydroxyhexadecenoylcarnitine [cytosol] => 3-Hydroxyhexadecenoylcarnitine [extracellular] | several | - | - | 19720082 Closed in the default model.
Production of 3-Hydroxy Hexadecadienoyl Carnitine | L-carnitine + 3-Hydroxy Trans7,10-Hexadecadienoyl Coenzyme A <=> CoA + 3-Hydroxy Trans7,10-Hexadecadienoyl Carnitine | cytosol | - | CPT1A or CPT1C or CPT1B | 21281499
Excretion of 3-Hydroxy Trans7,10-Hexadecadienoyl Carnitine | 3-Hydroxy Trans7,10-Hexadecadienoyl Carnitine [cytosol] => 3-Hydroxy Trans7,10-Hexadecadienoyl Carnitine [extracellular] | several | - | - | 21281499 Closed in the default model.
Production of Hexadecanedioylcarnitine | L-carnitine + Hexadecanedioyl Coenzyme A <=> CoA + Hexadecanedioic Acid Mono-L-Carnitine Ester | cytosol | - | CPT1A or CPT1C or CPT1B | 20173117
Transport of Hexadecanedioic Acid Mono-L-Carnitine Ester into Extra Cellular Space | Hexadecanedioic Acid Mono-L-Carnitine Ester [cytosol] => Hexadecanedioic Acid Mono-L-Carnitine Ester [extracellular] | several | - | - | 2064600 Closed in the default model.
Production of 3-Hydroxyhexadecanoylcarnitinec | L-carnitine + 3-Hydroxyhexadecanoyl Coenzyme A <=> CoA + 3-Hydroxyhexadecanoylcarnitine | cytosol | - | CPT1A or CPT1C or CPT1B | 15794660
Transport of 3-Hydroxyhexadecanoyl Carnitine into Extra Cellular Space | 3-Hydroxyhexadecanoylcarnitine [cytosol] => 3-Hydroxyhexadecanoylcarnitine [extracellular] | several | - | - | 19720082 Closed in the default model.
Production of 3-Hydroxyoctadecadienoylcarnitine | L-carnitine + 3-Hydroxyoctadecadienoyl Coenzyme A <=> CoA + 3-Hydroxyoctadecadienoylcarnitine | cytosol | - | CPT1A or CPT1C or CPT1B | 15794660
Transport of 3-Hydroxyoctadecadienoyl Carnitine into Extra Cellular Space | 3-Hydroxyoctadecadienoylcarnitine [cytosol] => 3-Hydroxyoctadecadienoylcarnitine [extracellular] | several | - | - | - Closed in the default model.
Production of 3-Hydroxyoctadecanoylcarnitine | L-carnitine + (S)-3-Hydroxyoctadecanoyl Coenzyme A <=> CoA + 3-Hydroxyoctadecanoyl Carnitine | cytosol | - | CPT1A or CPT1C or CPT1B | 7977144
Transport of 3-Hydroxyoctadecanoyl Carnitine into Extra Cellular Space | 3-Hydroxyoctadecanoyl Carnitine [cytosol] => 3-Hydroxyoctadecanoyl Carnitine [extracellular] | several | - | - | 19720082 Closed in the default model.
Production of 3-Hydroxybytyryl Carnitinec | L-carnitine + (R)-3-hydroxybutanoyl-CoA <=> CoA + 3-Hydroxy Butyryl Carnitine | cytosol | - | CPT1A or CPT1C or CPT1B | 17442642
Transport of 3-Hydroxy Butyryl Carnitine into Extra Cellular Space | 3-Hydroxy Butyryl Carnitine [cytosol] => 3-Hydroxy Butyryl Carnitine [extracellular] | several | - | - | 20157782, 17347912, 11489939 Closed in the default model.
Production of Isovalerylcarnitine | L-carnitine + isovaleryl-CoA <=> CoA + Isovaleryl Carnitine | cytosol | - | CPT1A or CPT1C or CPT1B | 20807522, 20591710
Transport of Isovaleryl Carnitine into the Extra Cellular Space | Isovaleryl Carnitine [cytosol] => Isovaleryl Carnitine [extracellular] | several | - | - | 19720082 Closed in the default model.
Production of Tiglylcarnitine | L-carnitine + tiglyl-CoA <=> CoA + Tiglyl Carnitine | cytosol | - | CPT1A or CPT1C or CPT1B | 8930414, 14518824
Transport of Tiglyl Carnitine into the Extra Cellular Fluid | Tiglyl Carnitine [cytosol] => Tiglyl Carnitine [extracellular] | several | - | - | 20157782 Closed in the default model.
Production of Hexanoylcarnitine | hexanoyl-CoA + L-carnitine => CoA + Hexanoyl Carnitine | cytosol | - | CPT1A or CPT1C or CPT1B | 8214594, 8496747, 8491807 Closed in the default model.
Transport of Hexanoyl Carnitine into the Extra Cellular Fluid | Hexanoyl Carnitine [cytosol] => Hexanoyl Carnitine [extracellular] | several | - | - | 19720082 Closed in the default model.
Production of Adipoylcarnitine | L-carnitine + Adipoyl Coenzyme A => CoA + Adipoyl Carnitine | cytosol | - | CPT1A or CPT1C or CPT1B | - Closed in the default model.
Transport of Adipoyl Carnitine into Cytosol | Adipoyl Carnitine [peroxisome] <=> Adipoyl Carnitine [cytosol] | several | - | SLC25A20 | 18264800
Transport of Adipoyl Carnitine into the Extra Cellular Fluid | Adipoyl Carnitine [cytosol] => Adipoyl Carnitine [extracellular] | several | - | - | 19720082 Closed in the default model.
Production of Suberylcarnitine | L-carnitine + Suberyl Coenzyme A => CoA + Suberyl Carnitine | cytosol | - | CPT1A or CPT1C or CPT1B | - Closed in the default model.
Transport of Suberyl Carnitine into the Extra Cellular Space | Suberyl Carnitine [cytosol] => Suberyl Carnitine [extracellular] | several | - | - | 6959231 Closed in the default model.
Transport of Suberyl Carnitine into Cytosol | Suberyl Carnitine [peroxisome] <=> Suberyl Carnitine [cytosol] | several | - | SLC25A20 | 18264800
Formation of Dodecanedioyl Carnitine | L-carnitine + Dodecanedioyl Coenzyme A => CoA + Dodecanedioyl Carnitine | cytosol | - | CPT1A or CPT1C or CPT1B | 16146704 Closed in the default model.
Excretion of Dodecanedioyl Carnitine | Dodecanedioyl Carnitine [cytosol] => Dodecanedioyl Carnitine [extracellular] | several | - | - | 16146704 Closed in the default model.
Transport of Dodecanedioyl Carnitine into Cytosol | Dodecanedioyl Carnitine [peroxisome] <=> Dodecanedioyl Carnitine [cytosol] | several | - | SLC25A20 | 18264800
Malonylcoa->Malonylcarnitine | L-carnitine + malonyl-CoA => CoA + Malonyl Carnitine | cytosol | - | CPT1A or CPT1C or CPT1B | 12651823, 18192268 Closed in the default model.
Transport of Malonyl Carnitine into Extra Cellular Space | Malonyl Carnitine [cytosol] => Malonyl Carnitine [extracellular] | several | - | - | 19720082 Closed in the default model.
Succ->C4Dcc | L-carnitine + succinyl-CoA <=> CoA + Succinyl Carnitine | cytosol | - | CPT1A or CPT1C or CPT1B | 15060085
Transport of Succinyl Carnitine into Cytosol | Succinyl Carnitine [peroxisome] <=> Succinyl Carnitine [cytosol] | several | - | SLC25A20 | 18264800
Transport of Succinyl Carnitine into the Extra Cellular Space | Succinyl Carnitine [cytosol] => Succinyl Carnitine [extracellular] | several | - | - | 9266369 Closed in the default model.
Production of Glutaryl Carnitine | H+ + L-carnitine + glutaryl-CoA <=> CoA + Glutaryl Carnitine | cytosol | - | CPT1A or CPT1C or CPT1B | 16602100
Transport of Glutaryl Carnitine into the Extra Cellular Fluid | Glutaryl Carnitine [cytosol] => Glutaryl Carnitine [extracellular] | several | - | - | 19720082 Closed in the default model.
(3-Hydroxyisovalerylcoa->3-Hydroxyisovalerylcarnitine) | L-carnitine + 3-Hydroxyisovaleryl Coenzyme A <=> CoA + 3-Hydroxy-Isovaleryl Carnitine | cytosol | - | CPT1A or CPT1C or CPT1B | 8582058
Transport of 3-Hydroxy-Isovaleryl Carnitine into Extra Cellular Space | 3-Hydroxy-Isovaleryl Carnitine [cytosol] => 3-Hydroxy-Isovaleryl Carnitine [extracellular] | several | - | - | 19720082 Closed in the default model.
Transport of 11-Octadecenoyl Carnitine into the Mitochondrial Matrix | L-carnitine + 11-Octadecenoyl Coenzyme A <=> CoA + 11-Octadecenoyl Carnitine | cytosol | - | CPT1A or CPT1C or CPT1B | -
Transport of 11-Octadecenoyl Carnitine into the Mitochondrial Matrix | 11-Octadecenoyl Carnitine [cytosol] <=> 11-Octadecenoyl Carnitine [mitochondria] | several | - | SLC25A20 | -
Transport of 11-Octadecenoyl Carnitine into the Mitochondrial Matrix | CoA + 11-Octadecenoyl Carnitine <=> L-carnitine + 11-Octadecenoyl Coenzyme A | mitochondria | - | CPT2 | -
Beta Oxidation Fatty Acid | 5 CoA + 4 FAD + 5 H2O + 5 NAD+ + 11-Octadecenoyl Coenzyme A => 5 acetyl-CoA + 4 FADH2 + 5 H+ + 5 NADH + octanoyl-CoA | mitochondria | 4.2.1.74 | ACADM or ACADS | -
Fatty Acid Beta Oxidation (C18:1->C16:1), Mitochondrial | CoA + FAD + H2O + NAD+ + 11-Octadecenoyl Coenzyme A => acetyl-CoA + FADH2 + H+ + NADH + palmitoleoyl-CoA | mitochondria | - | ACADVL and HADHA and HADHB | 20195903, 20490924, 17143551
Beta Oxidation Fatty Acid | 4 CoA + 3 FAD + 4 H2O + 4 NAD+ + palmitoleoyl-CoA => 4 acetyl-CoA + 3 FADH2 + 4 H+ + 4 NADH + octanoyl-CoA | mitochondria | 4.2.1.74 | ACADM or ACADS | -
Fatty Acid Beta Oxidation (C16:1->C14:1), Mitochondrial | CoA + FAD + H2O + NAD+ + palmitoleoyl-CoA => acetyl-CoA + FADH2 + H+ + NADH + 7-Tetradecenoyl Coenzyme A | mitochondria | - | ACADVL and HADHA and HADHB | 20195903, 20490924, 17143551
Fatty Acid Beta Oxidation (C14:1->C12:1), Mitochondrial | CoA + FAD + H2O + NAD+ + 7-Tetradecenoyl Coenzyme A => acetyl-CoA + FADH2 + H+ + NADH + 5-Dodecenoyl Coenzyme A | mitochondria | - | ACADVL and HADHA and HADHB | 20195903, 20490924, 17143551
Fatty Acid Beta Oxidation (C12:1->C10:1), Mitochondrial | CoA + FAD + H2O + NAD+ + 5-Dodecenoyl Coenzyme A => acetyl-CoA + FADH2 + H+ + NADH + trans-3-decenoyl-CoA | mitochondria | - | ACADM and ECHS1 and HADH and ACAA2 | 20195903, 20490924, 17143551
Fatty Acid Beta Oxidation (C14:1->C14:1Oh), Mitochondrial | FAD + H2O + 7-Tetradecenoyl Coenzyme A => FADH2 + 3-Hydroxy Tetradecenoyl-7 Coenzyme A | mitochondria | - | ACADVL and HADHA | 21281499
Transport of 3-Hydroxytetradecenoyl Coenzyme A from Mitochondria into Cytosol | 3-Hydroxy Tetradecenoyl-7 Coenzyme A [mitochondria] <=> 3-Hydroxy Tetradecenoyl-7 Coenzyme A [cytosol] | several | - | DBI | 20511713, 11859412, 16908521, 8001684
Production of 3-Hydroxyhexadecenoylcoa | FAD + H2O + palmitoleoyl-CoA => FADH2 + 3-Hydroxyhexadecenoyl Coenzyme A | mitochondria | - | ACADVL and HADHA | 9510849, 10657369
Transport of 3-Hydroxyhexadecenoylcoa from Mitochondria into the Cytosol | 3-Hydroxyhexadecenoyl Coenzyme A [mitochondria] <=> 3-Hydroxyhexadecenoyl Coenzyme A [cytosol] | several | - | DBI | 20511713, 11859412, 16908521, 8001684
Beta Oxidation of Fatty Acid | 5 CoA + 2 FAD + 5 H2O + linolenoyl-CoA + 5 NAD+ => 5 acetyl-CoA + 2 FADH2 + 5 H+ + 5 NADH + octanoyl-CoA | mitochondria | 4.2.1.74 | ACADM or ACADS | -
Fatty Acid Beta Oxidation (C18:3->C16:3), Mitochondrial | CoA + FAD + H2O + linolenoyl-CoA + NAD+ => acetyl-CoA + FADH2 + H+ + NADH + 7,10,13-Hexadecatrienoyl Coenzyme A | mitochondria | - | ACADVL and HADHA and HADHB | 20195903, 20490924, 17143551
Fatty Acid Beta Oxidation (C16:3->C14:3), Mitochondrial | CoA + FAD + H2O + NAD+ + 7,10,13-Hexadecatrienoyl Coenzyme A => acetyl-CoA + FADH2 + H+ + NADH + 5,8,11-Tetradecatrienoyl Coenzyme A | mitochondria | - | ACADVL and HADHA and HADHB | 20195903, 20490924, 17143551
Fatty Acid Beta Oxidation (C14:3->C12:3), Mitochondrial | CoA + FAD + H2O + NAD+ + 5,8,11-Tetradecatrienoyl Coenzyme A => acetyl-CoA + FADH2 + H+ + NADH + 3,6,9-Dodecatrienoyl Coenzyme A | mitochondria | - | ACADVL and HADHA and HADHB | 20195903, 20490924, 17143551
Isomerization (C12:3), Mitochondrial | 3,6,9-Dodecatrienoyl Coenzyme A => 2,6,9-Dodecatrienoyl Coenzyme A | mitochondria | - | ECI1 | 15351645
Fatty Acid Beta Oxidation (C12:3->C10:2), Mitochondrial | CoA + H2O + NAD+ + 2,6,9-Dodecatrienoyl Coenzyme A => acetyl-CoA + H+ + NADH + 4,7-Decadienoyl Coenzyme A | mitochondria | - | ECHS1 and HADH and ACAA2 | 20195903, 20490924, 17143551
Fatty Acid Beta Oxidation (C10:2->C10:3), Mitochondrial | FAD + 4,7-Decadienoyl Coenzyme A => FADH2 + 2,4,7-Decatrienoyl Coenzyme A | mitochondria | - | ACADM | 15337167
Fatty Acid Beta Oxidation (C10:3->C10:2), Mitochondrial | H+ + NADPH + 2,4,7-Decatrienoyl Coenzyme A => NADP+ + 3,7-Decadienoyl Coenzyme A | mitochondria | - | DECR1 | 7818482
Isomerization (C10:2), Mitochondrial | 3,7-Decadienoyl Coenzyme A => 2,7-Decadienoyl Coenzyme A | mitochondria | - | ECI1 | 15351645
Fatty Acid Beta Oxidation (C10:2->C8:1), Mitochondrial | CoA + H2O + NAD+ + 2,7-Decadienoyl Coenzyme A => acetyl-CoA + H+ + NADH + 5-Octenoyl Coenzyme A | mitochondria | - | ECHS1 and HADH and ACAA2 | 20195903, 20490924, 17143551
Fatty Acid Beta Oxidation (C8:1->C6:1), Mitochondrial | CoA + FAD + H2O + NAD+ + 5-Octenoyl Coenzyme A => acetyl-CoA + FADH2 + H+ + NADH + 3-Hexenoyl Coenzyme A | mitochondria | - | ACADM and ECHS1 and HADH and ACAA2 | 20195903, 20490924, 17143551
Isomerization (C6:1), Mitochondrial | 3-Hexenoyl Coenzyme A => (2E)-hexenoyl-CoA | mitochondria | - | ECI1 | 15351645
Hydrolysis of 7, 10, 13-Hexadecatrienoylcoa to 7, 10, 13-Hexadecatrienoic Acid | H2O + 7,10,13-Hexadecatrienoyl Coenzyme A => CoA + H+ + (Z,Z,Z)-7,10,13-Hexadecatrienoic Acid | mitochondria | 3.1.2.2 | ACOT7 or ACOT8 or ACOT13 or ACOT2 | 11755680
Beta Oxidation Fatty Acid | 5 CoA + 4 FAD + 5 H2O + 5 NAD+ + oleoyl-CoA => 5 acetyl-CoA + 4 FADH2 + 5 H+ + 5 NADH + octanoyl-CoA | mitochondria | 4.2.1.74 | ACADM or ACADS | -
Fatty-Acid- Coenzyme A Ligase | ATP + CoA + Phytanate <=> AMP + phytanoyl-CoA + PPi | cytosol | 6.2.1.3 | SLC27A2 | -
Fatty-Acid- Coenzyme A Ligase (Butanoate), Mitochondrial | ATP + CoA + butyrate => AMP + butyryl-CoA + PPi | mitochondria | 6.2.1.2 | ACSM1 | 11470804, 3297476
Beta Oxidation of Long Chain Fatty Acid (Odd Chain) | 7 CoA + 7 FAD + 7 H2O + heptadecanoyl-CoA + 7 NAD+ => 7 acetyl-CoA + 7 FADH2 + 7 H+ + 7 NADH + propanoyl-CoA | mitochondria | 1.3.99.3 | ACADM | 2565344
Beta Oxidation of Fatty Acid | 5 CoA + 3 FAD + 5 H2O + linoleoyl-CoA + 5 NAD+ => 5 acetyl-CoA + 3 FADH2 + 5 H+ + 5 NADH + octanoyl-CoA | mitochondria | 4.2.1.74 | ACADM or ACADS | -
Beta Oxidation of Fatty Acid | (6Z,9Z)-octadecadienoyl-CoA + 5 CoA + 3 FAD + 5 H2O + 5 NAD+ => 5 acetyl-CoA + 3 FADH2 + 5 H+ + 5 NADH + octanoyl-CoA | mitochondria | 4.2.1.74 | ACADM or ACADS | -
Beta Oxidation of Long Chain Fatty Acid | CoA + eicosanoyl-CoA + FAD + H2O + NAD+ => acetyl-CoA + FADH2 + H+ + NADH + stearoyl-CoA | mitochondria | 4.2.1.74 | ACADM or ACADS | -
Beta Oxidation of Long Chain Fatty Acid | CoA + FAD + H2O + NAD+ + stearoyl-CoA => acetyl-CoA + FADH2 + H+ + NADH + palmitoyl-CoA | mitochondria | 1.3.99.3 | ACADM or ACADS | 2565344, 3035565
Beta Oxidation of Long Chain Fatty Acid | 7 CoA + 7 FAD + 7 H2O + 7 NAD+ + palmitoyl-CoA => 8 acetyl-CoA + 7 FADH2 + 7 H+ + 7 NADH | mitochondria | 1.3.99.3 | ACADM or ACADS | 2565344, 3035565
Beta Oxidation of Long Chain Fatty Acid | 4 CoA + 4 FAD + 4 H2O + 4 NAD+ + palmitoyl-CoA => 4 acetyl-CoA + 4 FADH2 + 4 H+ + 4 NADH + octanoyl-CoA | mitochondria | 4.2.1.74 | ACADM or ACADS | -
Palmitoyl Coenzyme A:Oxygen 2-Oxidoreductase | palmitoyl-CoA + ubiquinone => (2E)-hexadecenoyl-CoA + ubiquinol | mitochondria | 1.3.99.3 | ACADVL or ACOX3 or ACADL or ACADM or ACOX1 | 17603022, 1774065, 3597357, 6240978, 7876265 Closed in the default model.
Fatty Acid Beta Oxidation (C16->C14), Mitochondrial | CoA + FAD + H2O + NAD+ + palmitoyl-CoA => acetyl-CoA + FADH2 + H+ + myristoyl-CoA + NADH | mitochondria | - | ACADVL and HADHA and HADHB | 20195903, 20490924, 17143551
Beta Oxidation of Long Chain Fatty Acid | 6 CoA + 6 FAD + 6 H2O + myristoyl-CoA + 6 NAD+ => 7 acetyl-CoA + 6 FADH2 + 6 H+ + 6 NADH | mitochondria | 1.3.99.3 | ACADM or ACADS | 2565344
Trans-Tetradec-2-Enoyl Coenzyme A Reductase | myristoyl-CoA + NADP+ <=> (2E)-tetradecenoyl-CoA + H+ + NADPH | mitochondria | 1.3.1.38 | PECR or MECR | 12654921
Acyl-CoA Oxidase | myristoyl-CoA + ubiquinone => (2E)-tetradecenoyl-CoA + ubiquinol | mitochondria | 1.3.3.6 | ACOX3 or ACOX1 | 17603022, 1774065, 3597357, 6240978, 7876265 Closed in the default model.
Fatty Acid Beta Oxidation (C14->C12), Mitochondrial | CoA + FAD + H2O + myristoyl-CoA + NAD+ => acetyl-CoA + FADH2 + H+ + lauroyl-CoA + NADH | mitochondria | - | ACADVL and HADHA and HADHB | 20195903, 20490924, 17143551
Trans-Dodec-2-Enoyl Coenzyme A Reductase | lauroyl-CoA + NADP+ <=> (2E)-dodecenoyl-CoA + H+ + NADPH | mitochondria | 1.3.1.38 | PECR or MECR | 12654921
Acyl-CoA Oxidase | lauroyl-CoA + ubiquinone => (2E)-dodecenoyl-CoA + ubiquinol | mitochondria | 1.3.3.6 | ACOX3 or ACOX1 | 17603022, 1774065, 3597357, 6240978, 7876265 Closed in the default model.
Fatty Acid Beta Oxidation (C12->C10), Mitochondrial | CoA + FAD + H2O + lauroyl-CoA + NAD+ => acetyl-CoA + decanoyl-CoA + FADH2 + H+ + NADH | mitochondria | - | ACADM and ECHS1 and HADH and ACAA2 | 20195903, 20490924, 17143551
Trans-Dec-2-Enoyl Coenzyme A Reductase | decanoyl-CoA + NADP+ <=> (2E)-decenoyl-CoA + H+ + NADPH | mitochondria | 1.3.1.38 | PECR or MECR | 12654921
Fatty Acid Beta Oxidation (C10:1->C8), Mitochondrial | (2E)-decenoyl-CoA + CoA + H2O + NAD+ => acetyl-CoA + H+ + NADH + octanoyl-CoA | mitochondria | - | ECHS1 and HADH and ACAA2 | 20195903, 20490924, 17143551
Acyl-CoA Oxidase | decanoyl-CoA + ubiquinone => (2E)-decenoyl-CoA + ubiquinol | mitochondria | 1.3.3.6 | ACOX3 or ACOX1 | 17603022, 1774065, 3597357, 6240978, 7876265 Closed in the default model.
Fatty Acid Beta Oxidation (C10->Ohc10), Mitochondrial | decanoyl-CoA + FAD + H2O => (S)-hydroxydecanoyl-CoA + FADH2 | mitochondria | - | ACADM and ECHS1 | 1730577, 1912723, 7318031
Transport of (S)-3-Hydroxydecanoyl Coenzyme A from Mitochondria into the Cytosol | (S)-hydroxydecanoyl-CoA [mitochondria] <=> (S)-hydroxydecanoyl-CoA [cytosol] | several | - | DBI | 20511713, 11859412, 16908521, 8001684
Fatty Acid Beta Oxidation (C10->C8), Mitochondrial | CoA + decanoyl-CoA + FAD + H2O + NAD+ => acetyl-CoA + FADH2 + H+ + NADH + octanoyl-CoA | mitochondria | - | ACADM and ECHS1 and HADH and ACAA2 | 20195903, 20490924, 17143551
Fatty Acid Beta Oxidation (C12->Ohc12), Mitochondrial | FAD + H2O + lauroyl-CoA => (S)-3-hydroxydodecanoyl-CoA + FADH2 | mitochondria | - | ACADM and ECHS1 | 1730577
Transport of (S)-3-Hydroxydodecanoyl Coenzyme A from Mitochondria into the Cytosol | (S)-3-hydroxydodecanoyl-CoA [mitochondria] <=> (S)-3-hydroxydodecanoyl-CoA [cytosol] | several | - | DBI | 20511713, 11859412, 16908521, 8001684

Subsystem: Fatty acid oxidation